Reactions with no subsystem in an organism or community that the file does not name (part 320 of 494)
Subsystem of ME_matrix_GlcAer_WT (opencobra/cobratoolbox), a genome-scale metabolic model of an organism or community that the file does not name. It holds 61636 reactions.

- b0175_def_map_cplx + 38 H2O -> Def_mono_inact + Map_mono_inact + 4 ala-L + arg-L + b0175 [mitochondrion] + cys-L + for + gly + 4 ile-L + 7 leu-L + lys-L + 2 met-L + 3 phe-L + 3 pro-L + ser-L + thr-L + tyr-L + 7 val-L. b0175_maturation2, no gene assigned.
- b0177_def_cplx + 21 H2O -> Def_mono_inact + 3 ala-L + b0177 [mitochondrion] + for + gly + ile-L + 4 leu-L + 2 lys-L + 2 met-L + phe-L + 3 ser-L + thr-L + tyr-L + val-L. b0177_maturation2, no gene assigned.
- b0178_def_map_cplx + 21 H2O -> Def_mono_inact + Map_mono_inact + 6 ala-L + b0178 [mitochondrion] + for + gln-L + 2 gly + 5 leu-L + 2 lys-L + met-L + ser-L + thr-L + trp-L. b0178_maturation2, no gene assigned.
- b0181_m_GroEL.(7)ATP.transGroES + 7 H2O -> LpxA_GroEL.(7)ADP.transGroES + 7 H+ + 7 Phosphate. b0181_fold_GroEL/ES_2, no gene assigned.
- LpxA_GroEL.(7)ADP.transGroES -> GroEL.(7)ADP.transGroES + LpxA_mono. b0181_fold_GroEL/ES_3, no gene assigned.
- b0185_m_GroEL.(7)ATP.transGroES + 7 H2O -> AccA_GroEL.(7)ADP.transGroES + 7 H+ + 7 Phosphate. b0185_fold_GroEL/ES_2, no gene assigned.
- AccA_GroEL.(7)ADP.transGroES -> AccA_mono + GroEL.(7)ADP.transGroES. b0185_fold_GroEL/ES_3, no gene assigned.
- b0197_def_map_cplx + 23 H2O -> Def_mono_inact + Map_mono_inact + 5 ala-L + b0197 [mitochondrion] + for + 3 gly + ile-L + 3 leu-L + 2 lys-L + met-L + 3 phe-L + ser-L + thr-L + 2 val-L. b0197_maturation2, no gene assigned.
- b0221_def_map_cplx + 22 H2O -> Def_mono_inact + Map_mono_inact + 2 ala-L + arg-L + b0221 [mitochondrion] + for + gly + his-L + 2 ile-L + 5 leu-L + 2 met-L + phe-L + ser-L + thr-L + tyr-L + 3 val-L. b0221_maturation2, no gene assigned.
- b0241_def_map_cplx + 22 H2O -> Def_mono_inact + Map_mono_inact + 4 ala-L + b0241 [mitochondrion] + for + gln-L + gly + ile-L + 2 leu-L + 2 lys-L + 2 met-L + 3 ser-L + thr-L + 4 val-L. b0241_maturation2, no gene assigned.
- b0365_def_map_cplx + 23 H2O -> Def_mono_inact + Map_mono_inact + 7 ala-L + arg-L + asn-L + b0365 [mitochondrion] + for + 2 gln-L + 2 ile-L + 3 leu-L + met-L + 2 phe-L + 2 ser-L + thr-L. b0365_maturation2, no gene assigned.
- b0369_m_GroEL.(7)ATP.transGroES + 7 H2O -> HemB_GroEL.(7)ADP.transGroES + 7 H+ + 7 Phosphate. b0369_fold_GroEL/ES_2, no gene assigned.
- HemB_GroEL.(7)ADP.transGroES -> GroEL.(7)ADP.transGroES + HemB_mono. b0369_fold_GroEL/ES_3, no gene assigned.
- b0383_def_cplx + 22 H2O -> Def_mono_inact + 3 ala-L + b0383 [mitochondrion] + for + gln-L + ile-L + 5 leu-L + 2 lys-L + met-L + phe-L + 2 pro-L + ser-L + 3 thr-L + val-L. b0383_maturation2, no gene assigned.
- b0384_def_map_cplx + 21 H2O -> Def_mono_inact + Map_mono_inact + b0384 [mitochondrion] + for + 2 gly + ile-L + 6 leu-L + lys-L + met-L + 2 phe-L + 4 thr-L + 3 val-L. b0384_maturation2, no gene assigned.
- b0404_m_GroEL.(7)ATP.transGroES + 7 H2O -> YajB_GroEL.(7)ADP.transGroES + 7 H+ + 7 Phosphate. b0404_fold_GroEL/ES_2, no gene assigned.
- YajB_GroEL.(7)ADP.transGroES -> GroEL.(7)ADP.transGroES + YajB_mono. b0404_fold_GroEL/ES_3, no gene assigned.
- b0406_m_Zn -> Tgt_mono. b0406_fold_spon, no gene assigned.
- 3 Tgt_mono <-> Tgt_trim. Tgt_TRIM, no gene assigned.
- b0411_def_map_cplx + 23 H2O -> Def_mono_inact + Map_mono_inact + 5 ala-L + asn-L + b0411 [mitochondrion] + for + gly + 4 leu-L + 2 lys-L + met-L + phe-L + 3 ser-L + 2 thr-L + 2 val-L. b0411_maturation2, no gene assigned.
- b0432_def_map_cplx + 25 H2O -> Def_mono_inact + Map_mono_inact + ala-L + 2 arg-L + asn-L + b0432 [mitochondrion] + for + 3 gly + 6 leu-L + 2 lys-L + met-L + phe-L + 3 ser-L + thr-L + trp-L + tyr-L + val-L. b0432_maturation2, no gene assigned.
- b0436_m_GroEL.(7)ATP.transGroES + 7 H2O -> Tig_GroEL.(7)ADP.transGroES + 7 H+ + 7 Phosphate. b0436_fold_GroEL/ES_2, no gene assigned.
- Tig_GroEL.(7)ADP.transGroES -> GroEL.(7)ADP.transGroES + Tig_mono. b0436_fold_GroEL/ES_3, no gene assigned.
- b0480_def_map_cplx + 26 H2O -> Def_mono_inact + Map_mono_inact + 5 ala-L + arg-L + b0480 [mitochondrion] + for + gln-L + glu-L + gly + 7 leu-L + lys-L + met-L + phe-L + ser-L + 4 thr-L + val-L. b0480_maturation2, no gene assigned.
- b0494_def_cplx + 27 H2O -> Def_mono_inact + 3 ala-L + 2 arg-L + 3 asn-L + b0494 [mitochondrion] + for + his-L + 5 leu-L + 2 met-L + 5 phe-L + pro-L + thr-L + trp-L + 2 val-L. b0494_maturation2, no gene assigned.
- b0503_m_GroEL.(7)ATP.transGroES + 7 H2O -> YbbB_GroEL.(7)ADP.transGroES + 7 H+ + 7 Phosphate. b0503_fold_GroEL/ES_2, no gene assigned.
- YbbB_GroEL.(7)ADP.transGroES -> GroEL.(7)ADP.transGroES + YbbB_mono. b0503_fold_GroEL/ES_3, no gene assigned.
- b0525_m_GroEL.(7)ATP.transGroES + 7 H2O -> PpiB_GroEL.(7)ADP.transGroES + 7 H+ + 7 Phosphate. b0525_fold_GroEL/ES_2, no gene assigned.
- PpiB_GroEL.(7)ADP.transGroES -> GroEL.(7)ADP.transGroES + PpiB_mono. b0525_fold_GroEL/ES_3, no gene assigned.
- b0526_m_Zn -> CysS_mono. b0526_fold_spon, no gene assigned.
- b0572_def_map_cplx + 18 H2O -> Def_mono_inact + Map_mono_inact + 2 ala-L + b0572 [mitochondrion] + 2 cys-L + for + gly + 4 leu-L + lys-L + met-L + phe-L + 2 pro-L + ser-L + thr-L + val-L. b0572_maturation2, no gene assigned.
- b0573_def_map_cplx + 23 H2O -> Def_mono_inact + Map_mono_inact + 4 ala-L + asn-L + b0573 [mitochondrion] + for + 2 gln-L + gly + ile-L + 2 leu-L + 2 lys-L + 2 met-L + 3 phe-L + ser-L + thr-L + 2 val-L. b0573_maturation2, no gene assigned.
- b0574_def_map_cplx + 29 H2O -> Def_mono_inact + Map_mono_inact + 6 ala-L + b0574 [mitochondrion] + for + 4 gly + 6 ile-L + leu-L + 3 lys-L + 2 met-L + phe-L + 2 ser-L + thr-L + trp-L + val-L. b0574_maturation2, no gene assigned.
- b0584_def_map_cplx + 23 H2O -> Def_mono_inact + Map_mono_inact + 3 ala-L + 2 asn-L + b0584 [mitochondrion] + for + gln-L + 2 gly + his-L + 2 ile-L + 4 leu-L + 2 lys-L + met-L + ser-L + tyr-L + 2 val-L. b0584_maturation2, no gene assigned.
- b0592_def_map_cplx + 27 H2O -> Def_mono_inact + Map_mono_inact + 5 ala-L + 2 arg-L + asn-L + b0592 [mitochondrion] + for + gln-L + 2 gly + ile-L + 8 leu-L + met-L + pro-L + ser-L + thr-L + tyr-L + val-L. b0592_maturation2, no gene assigned.
- b0593_m_GroEL.(7)ATP.transGroES + 7 H2O -> EntC_GroEL.(7)ADP.transGroES + 7 H+ + 7 Phosphate. b0593_fold_GroEL/ES_2, no gene assigned.
- EntC_GroEL.(7)ADP.transGroES -> EntC_mono + GroEL.(7)ADP.transGroES. b0593_fold_GroEL/ES_3, no gene assigned.
- b0604_def_map_cplx + 18 H2O -> Def_mono_inact + Map_mono_inact + 4 ala-L + b0604 [mitochondrion] + for + 2 ile-L + 6 leu-L + 2 lys-L + met-L + phe-L + pro-L. b0604_maturation2, no gene assigned.
- b0632_def_map_cplx + 30 H2O -> Def_mono_inact + Map_mono_inact + 7 ala-L + 2 arg-L + asn-L + b0632 [mitochondrion] + cys-L + for + his-L + 3 ile-L + 3 leu-L + lys-L + 2 met-L + 2 phe-L + 2 ser-L + 4 thr-L. b0632_maturation2, no gene assigned.
- b0633_def_map_cplx + 18 H2O -> Def_mono_inact + Map_mono_inact + 4 ala-L + arg-L + b0633 [mitochondrion] + cys-L + for + gln-L + 2 gly + 2 ile-L + 2 leu-L + lys-L + 2 met-L + trp-L. b0633_maturation2, no gene assigned.
- b0641_def_map_cplx + 19 H2O -> Def_mono_inact + Map_mono_inact + 3 ala-L + arg-L + b0641 [mitochondrion] + for + gly + ile-L + 6 leu-L + met-L + ser-L + 2 thr-L + tyr-L + val-L. b0641_maturation2, no gene assigned.
- b0642_m_Zn -> LeuS_mono. b0642_fold_spon, no gene assigned.
- b0655_def_map_cplx + 23 H2O -> Def_mono_inact + Map_mono_inact + 7 ala-L + arg-L + b0655 [mitochondrion] + for + 2 gln-L + gly + ile-L + 5 leu-L + lys-L + met-L + pro-L + ser-L + thr-L. b0655_maturation2, no gene assigned.
- b0683_mRNA -> b0683_mRNA_1. b0683_mRNA_CONV, no gene assigned.
- b0683_v1_mRNA -> b0683_mRNA_1. b0683_v1_mRNA_CONV, no gene assigned.
- b0683_v3_mRNA -> b0683_mRNA_1. b0683_v3_mRNA_CONV, no gene assigned.
- b0687_m_GroEL.(7)ATP.transGroES + 7 H2O -> SeqA_GroEL.(7)ADP.transGroES + 7 H+ + 7 Phosphate. b0687_fold_GroEL/ES_2, no gene assigned.
- SeqA_GroEL.(7)ADP.transGroES -> GroEL.(7)ADP.transGroES + SeqA_mono. b0687_fold_GroEL/ES_3, no gene assigned.
- b0720_m_GroEL.(7)ATP.transGroES + 7 H2O -> GltA_GroEL.(7)ADP.transGroES + 7 H+ + 7 Phosphate. b0720_fold_GroEL/ES_2, no gene assigned.
- GltA_GroEL.(7)ADP.transGroES -> GltA_mono + GroEL.(7)ADP.transGroES. b0720_fold_GroEL/ES_3, no gene assigned.
- b0723_m_GroEL.(7)ATP.transGroES + 7 H2O -> SdhA_GroEL.(7)ADP.transGroES + 7 H+ + 7 Phosphate. b0723_fold_GroEL/ES_2, no gene assigned.
- SdhA_GroEL.(7)ADP.transGroES -> GroEL.(7)ADP.transGroES + SdhA_mono. b0723_fold_GroEL/ES_3, no gene assigned.
- SdhA_mono + SdhB_mono + SdhC_mono + SdhD_mono -> SdhC_SdhD_SdhA_SdhB_cplx. SdhC_SdhD_SdhA_SdhB_cplx_FORM, no gene assigned.
- b0726_m_GroEL.(7)ATP.transGroES + 7 H2O -> SucA_GroEL.(7)ADP.transGroES + 7 H+ + 7 Phosphate. b0726_fold_GroEL/ES_2, no gene assigned.
- SucA_GroEL.(7)ADP.transGroES -> GroEL.(7)ADP.transGroES + SucA_mono. b0726_fold_GroEL/ES_3, no gene assigned.
- b0727_m_GroEL.(7)ATP.transGroES + 7 H2O -> SucB_GroEL.(7)ADP.transGroES + 7 H+ + 7 Phosphate. b0727_fold_GroEL/ES_2, no gene assigned.
- SucB_GroEL.(7)ADP.transGroES -> GroEL.(7)ADP.transGroES + SucB_mono. b0727_fold_GroEL/ES_3, no gene assigned.
- b0755_m_GroEL.(7)ATP.transGroES + 7 H2O -> GpmA_GroEL.(7)ADP.transGroES + 7 H+ + 7 Phosphate. b0755_fold_GroEL/ES_2, no gene assigned.
- GpmA_GroEL.(7)ADP.transGroES -> GpmA_mono + GroEL.(7)ADP.transGroES. b0755_fold_GroEL/ES_3, no gene assigned.
- b0763_def_map_cplx + 25 H2O -> Def_mono_inact + Map_mono_inact + 8 ala-L + arg-L + 2 asn-L + b0763 [mitochondrion] + for + 2 gly + 4 leu-L + lys-L + met-L + 2 phe-L + ser-L + trp-L + val-L. b0763_maturation2, no gene assigned.
- b0776_m_GroEL.(7)ATP.transGroES + 7 H2O -> BioF_GroEL.(7)ADP.transGroES + 7 H+ + 7 Phosphate. b0776_fold_GroEL/ES_2, no gene assigned.
- BioF_GroEL.(7)ADP.transGroES -> BioF_mono + GroEL.(7)ADP.transGroES. b0776_fold_GroEL/ES_3, no gene assigned.
- b0805_def_map_cplx + 34 H2O -> Def_mono_inact + Map_mono_inact + 5 ala-L + 2 arg-L + 3 asn-L + b0805 [mitochondrion] + cys-L + for + 2 gln-L + glu-L + 2 gly + his-L + 2 ile-L + 3 leu-L + met-L + 4 phe-L + 2 pro-L + ser-L + 2 thr-L + val-L. b0805_maturation2, no gene assigned.
- b0811_def_map_cplx + 23 H2O -> Def_mono_inact + Map_mono_inact + 5 ala-L + b0811 [mitochondrion] + for + his-L + 4 leu-L + 2 lys-L + met-L + phe-L + 4 ser-L + thr-L + 3 val-L. b0811_maturation2, no gene assigned.
- b0828_def_cplx + 19 H2O -> Def_mono_inact + 5 ala-L + arg-L + b0828 [mitochondrion] + for + 4 gly + his-L + 3 ile-L + lys-L + met-L + ser-L + val-L. b0828_maturation2, no gene assigned.
- b0830_def_map_cplx + 23 H2O -> Def_mono_inact + Map_mono_inact + 6 ala-L + 2 arg-L + b0830 [mitochondrion] + for + 2 gly + his-L + ile-L + 3 leu-L + 2 met-L + 2 ser-L + thr-L + 2 val-L. b0830_maturation2, no gene assigned.
- b0837_def_map_cplx + 21 H2O -> Def_mono_inact + Map_mono_inact + 2 ala-L + arg-L + b0837 [mitochondrion] + cys-L + for + gln-L + his-L + ile-L + 4 leu-L + met-L + 2 phe-L + pro-L + 3 ser-L + trp-L + val-L. b0837_maturation2, no gene assigned.
- b0839_def_map_cplx + 28 H2O -> Def_mono_inact + Map_mono_inact + 6 ala-L + arg-L + b0839 [mitochondrion] + for + gln-L + 2 gly + 5 leu-L + met-L + 4 phe-L + pro-L + 3 ser-L + 2 thr-L + tyr-L. b0839_maturation2, no gene assigned.
- b0854_def_map_cplx + 27 H2O -> Def_mono_inact + Map_mono_inact + 5 ala-L + asn-L + b0854 [mitochondrion] + for + 3 gly + 5 leu-L + 2 lys-L + 2 met-L + 2 ser-L + 2 thr-L + trp-L + 3 val-L. b0854_maturation2, no gene assigned.
- b0860_def_map_cplx + 20 H2O -> Def_mono_inact + Map_mono_inact + 5 ala-L + b0860 [mitochondrion] + for + gly + 4 leu-L + 2 lys-L + met-L + 2 phe-L + 2 ser-L + thr-L + val-L. b0860_maturation2, no gene assigned.
- b0863_def_map_cplx + 20 H2O -> Def_mono_inact + Map_mono_inact + 5 ala-L + b0863 [mitochondrion] + for + gly + 2 ile-L + 3 leu-L + 2 lys-L + met-L + phe-L + 2 ser-L + thr-L + val-L. b0863_maturation2, no gene assigned.
- b0870_m_GroEL.(7)ATP.transGroES + 7 H2O -> LtaE_GroEL.(7)ADP.transGroES + 7 H+ + 7 Phosphate. b0870_fold_GroEL/ES_2, no gene assigned.
- LtaE_GroEL.(7)ADP.transGroES -> GroEL.(7)ADP.transGroES + LtaE_mono. b0870_fold_GroEL/ES_3, no gene assigned.
- b0894_def_map_cplx + 46 H2O -> Def_mono_inact + Map_mono_inact + 9 ala-L + 3 arg-L + asp-L + b0894 [mitochondrion] + for + glu-L + 3 gly + his-L + 3 ile-L + 5 leu-L + 3 lys-L + 2 met-L + phe-L + 2 pro-L + 4 ser-L + 4 thr-L + 3 val-L. b0894_maturation2, no gene assigned.
- b0902_m_GroEL.(7)ATP.transGroES + 7 H2O -> PflA_GroEL.(7)ADP.transGroES + 7 H+ + 7 Phosphate. b0902_fold_GroEL/ES_2, no gene assigned.
- PflA_GroEL.(7)ADP.transGroES -> GroEL.(7)ADP.transGroES + PflA_mono. b0902_fold_GroEL/ES_3, no gene assigned.
- PflA_mono + TdcE_mono -> PflA_TdcE_cplx. PflA_TdcE_cplx_FORM, no gene assigned.
- b0907_m_GroEL.(7)ATP.transGroES + 7 H2O -> SerC_GroEL.(7)ADP.transGroES + 7 H+ + 7 Phosphate. b0907_fold_GroEL/ES_2, no gene assigned.
- SerC_GroEL.(7)ADP.transGroES -> GroEL.(7)ADP.transGroES + SerC_mono. b0907_fold_GroEL/ES_3, no gene assigned.
- b0929_m_GroEL.(7)ATP.transGroES + 7 H2O -> OmpF_GroEL.(7)ADP.transGroES + 7 H+ + 7 Phosphate. b0929_fold_GroEL/ES_2, no gene assigned.
- OmpF_GroEL.(7)ADP.transGroES -> GroEL.(7)ADP.transGroES + OmpF_mono. b0929_fold_GroEL/ES_3, no gene assigned.
- b0929_def_cplx + 23 H2O -> Def_mono_inact + 5 ala-L + arg-L + 2 asn-L + b0929 [mitochondrion] + for + gly + 2 ile-L + 3 leu-L + lys-L + 2 met-L + pro-L + thr-L + 3 val-L. b0929_maturation2, no gene assigned.
- b0930_m_GroEL.(7)ATP.transGroES + 7 H2O -> AsnS_GroEL.(7)ADP.transGroES + 7 H+ + 7 Phosphate. b0930_fold_GroEL/ES_2, no gene assigned.
- AsnS_GroEL.(7)ADP.transGroES -> AsnS_mono + GroEL.(7)ADP.transGroES. b0930_fold_GroEL/ES_3, no gene assigned.
- b0936_def_map_cplx + 22 H2O -> Def_mono_inact + Map_mono_inact + 4 ala-L + arg-L + asn-L + b0936 [mitochondrion] + for + gly + 2 ile-L + 4 leu-L + lys-L + met-L + phe-L + 2 ser-L + thr-L + 2 val-L. b0936_maturation2, no gene assigned.
- b0954_m_GroEL.(7)ATP.transGroES + 7 H2O -> FabA_GroEL.(7)ADP.transGroES + 7 H+ + 7 Phosphate. b0954_fold_GroEL/ES_2, no gene assigned.
- FabA_GroEL.(7)ADP.transGroES -> FabA_mono + GroEL.(7)ADP.transGroES. b0954_fold_GroEL/ES_3, no gene assigned.
- b0957_m_GroEL.(7)ATP.transGroES + 7 H2O -> OmpA_GroEL.(7)ADP.transGroES + 7 H+ + 7 Phosphate. b0957_fold_GroEL/ES_2, no gene assigned.
- OmpA_GroEL.(7)ADP.transGroES -> GroEL.(7)ADP.transGroES + OmpA_mono. b0957_fold_GroEL/ES_3, no gene assigned.
- b0957_def_map_cplx + 22 H2O -> Def_mono_inact + Map_mono_inact + 8 ala-L + b0957 [mitochondrion] + for + gln-L + gly + 2 ile-L + leu-L + 2 lys-L + met-L + phe-L + 2 thr-L + 2 val-L. b0957_maturation2, no gene assigned.
- b0972_def_map_cplx + 46 H2O -> Def_mono_inact + Map_mono_inact + 7 ala-L + 4 arg-L + 2 asn-L + b0972 [mitochondrion] + cys-L + for + 2 gln-L + 2 glu-L + 4 gly + ile-L + 4 leu-L + 2 lys-L + 3 met-L + 2 phe-L + pro-L + 3 ser-L + 3 thr-L + trp-L + 2 tyr-L + val-L. b0972_maturation2, no gene assigned.
- b0980_def_map_cplx + 23 H2O -> Def_mono_inact + Map_mono_inact + 3 ala-L + b0980 [mitochondrion] + for + gln-L + 3 ile-L + 5 leu-L + lys-L + met-L + 2 phe-L + 3 pro-L + 2 ser-L + thr-L. b0980_maturation2, no gene assigned.
- b0997_def_map_cplx + 40 H2O -> Def_mono_inact + Map_mono_inact + 5 ala-L + 5 arg-L + 3 asn-L + asp-L + b0997 [mitochondrion] + for + 2 gln-L + 4 gly + 7 leu-L + 2 met-L + 2 phe-L + 2 pro-L + 2 ser-L + 3 thr-L + val-L. b0997_maturation2, no gene assigned.
- b1002_def_map_cplx + 23 H2O -> Def_mono_inact + Map_mono_inact + 7 ala-L + 2 asn-L + b1002 [mitochondrion] + for + gln-L + gly + 2 ile-L + 3 leu-L + lys-L + met-L + ser-L + thr-L + 2 val-L. b1002_maturation2, no gene assigned.
- b1012_def_map_cplx + 21 H2O -> Def_mono_inact + Map_mono_inact + 2 ala-L + 3 arg-L + 2 asp-L + b1012 [mitochondrion] + for + gln-L + 2 glu-L + 3 leu-L + 3 met-L + phe-L + pro-L + 2 thr-L. b1012_maturation2, no gene assigned.
- b1062_m_GroEL.(7)ATP.transGroES + 7 H2O -> PyrC_GroEL.(7)ADP.transGroES + 7 H+ + 7 Phosphate. b1062_fold_GroEL/ES_2, no gene assigned.
- PyrC_GroEL.(7)ADP.transGroES -> GroEL.(7)ADP.transGroES + PyrC_mono. b1062_fold_GroEL/ES_3, no gene assigned.
- b1066_m_GroEL.(7)ATP.transGroES + 7 H2O -> RimJ_GroEL.(7)ADP.transGroES + 7 H+ + 7 Phosphate. b1066_fold_GroEL/ES_2, no gene assigned.
- RimJ_GroEL.(7)ADP.transGroES -> GroEL.(7)ADP.transGroES + RimJ_mono. b1066_fold_GroEL/ES_3, no gene assigned.
- RimJ_mono + RimJ_mono_Prot_min_slack + 100000 RimJ_mono_Prot_max_slack ->. DM_RimJ_mono, no gene assigned.
- b1086_m_GroEL.(7)ATP.transGroES + 7 H2O -> RluC_GroEL.(7)ADP.transGroES + 7 H+ + 7 Phosphate. b1086_fold_GroEL/ES_2, no gene assigned.
- RluC_GroEL.(7)ADP.transGroES -> GroEL.(7)ADP.transGroES + RluC_mono. b1086_fold_GroEL/ES_3, no gene assigned.
- b1093_m_GroEL.(7)ATP.transGroES + 7 H2O -> FabG_GroEL.(7)ADP.transGroES + 7 H+ + 7 Phosphate. b1093_fold_GroEL/ES_2, no gene assigned.
- FabG_GroEL.(7)ADP.transGroES -> FabG_mono + GroEL.(7)ADP.transGroES. b1093_fold_GroEL/ES_3, no gene assigned.
- b1095_m_GroEL.(7)ATP.transGroES + 7 H2O -> FabF_GroEL.(7)ADP.transGroES + 7 H+ + 7 Phosphate. b1095_fold_GroEL/ES_2, no gene assigned.
- FabF_GroEL.(7)ADP.transGroES -> FabF_mono + GroEL.(7)ADP.transGroES. b1095_fold_GroEL/ES_3, no gene assigned.
- b1102_def_map_cplx + 37 H2O -> Def_mono_inact + Map_mono_inact + 7 ala-L + arg-L + 2 asn-L + asp-L + b1102 [mitochondrion] + cys-L + for + 3 gln-L + gly + 2 ile-L + 6 leu-L + lys-L + met-L + 2 phe-L + 2 pro-L + 3 ser-L + 2 thr-L + tyr-L. b1102_maturation2, no gene assigned.
- b1107_m_GroEL.(7)ATP.transGroES + 7 H2O -> NagZ_GroEL.(7)ADP.transGroES + 7 H+ + 7 Phosphate. b1107_fold_GroEL/ES_2, no gene assigned.
- NagZ_GroEL.(7)ADP.transGroES -> GroEL.(7)ADP.transGroES + NagZ_mono. b1107_fold_GroEL/ES_3, no gene assigned.
- b1109_m_GroEL.(7)ATP.transGroES + 7 H2O -> Ndh_GroEL.(7)ADP.transGroES + 7 H+ + 7 Phosphate. b1109_fold_GroEL/ES_2, no gene assigned.
- Ndh_GroEL.(7)ADP.transGroES -> GroEL.(7)ADP.transGroES + Ndh_mono. b1109_fold_GroEL/ES_3, no gene assigned.
- b1114_m_Mg -> Mfd_mono. b1114_fold_spon, no gene assigned.
- GreA_mono + GreB_mono + Mfd_mono + NusA_mono + NusG_mono + Rho_hexa + RpoZ_mono + transcr_ini_TU0-13016_cplx <-> transcr_elo_TU0-13016_cplx. tscr_elo_TU0-13016_ini_rho_dep, no gene assigned.
- GreA_mono + GreB_mono + Mfd_mono + NusA_mono + NusG_mono + Rho_hexa + RpoZ_mono + transcr_ini_TU0-13620_cplx <-> transcr_elo_TU0-13620_cplx. tscr_elo_TU0-13620_ini_rho_dep, no gene assigned.
- GreA_mono + GreB_mono + Mfd_mono + NusA_mono + NusG_mono + Rho_hexa + RpoZ_mono + transcr_ini_TU0-13918_cplx <-> transcr_elo_TU0-13918_cplx. tscr_elo_TU0-13918_ini_rho_dep, no gene assigned.
- GreA_mono + GreB_mono + Mfd_mono + NusA_mono + NusG_mono + Rho_hexa + RpoZ_mono + transcr_ini_TU0-14005_cplx <-> transcr_elo_TU0-14005_cplx. tscr_elo_TU0-14005_ini_rho_dep, no gene assigned.
- GreA_mono + GreB_mono + Mfd_mono + NusA_mono + NusG_mono + Rho_hexa + RpoZ_mono + transcr_ini_TU0-14042_cplx <-> transcr_elo_TU0-14042_cplx. tscr_elo_TU0-14042_ini_rho_dep, no gene assigned.
- GreA_mono + GreB_mono + Mfd_mono + NusA_mono + NusG_mono + Rho_hexa + RpoZ_mono + transcr_ini_TU0-14110_cplx <-> transcr_elo_TU0-14110_cplx. tscr_elo_TU0-14110_ini_rho_dep, no gene assigned.
- 419 ATP C10H12N5O13P3 + 422 CTP C9H12N3O14P3 + 421 GTP C10H12N5O14P3 + 3 H2O + transcr_elo_TU0-14110_cplx + 375 UTP C9H11N2O15P3 -> GreA_mono_inact + GreB_mono_inact + Mfd_mono_inact + NusA_mono_inact + NusG_mono_inact + Rho_hexa_inact + RpoZ_mono_inact + TU0-14110_DNA_neu + 3 ADP C10H12N5O10P2 + b4025_v1_mRNA + 3 H+ + hRNAP_inact + 3 Phosphate + 1634 Diphosphate. tscr_elo_term_TU0-14110_rho_dep, no gene assigned.
- TU0-14110_DNA_neu -> TU0-14110_DNA_act. TU0-14110_DNA_act_bind, no gene assigned.
- RNAP_70 + TU0-14110_DNA_act + 9 ATP C10H12N5O13P3 + 3 CTP C9H12N3O14P3 + GTP C10H12N5O14P3 + 3 UTP C9H11N2O15P3 -> RpoD_mono_inact + 15 Diphosphate + transcr_ini_TU0-14110_cplx. tscr_ini_TU0-14110, no gene assigned.
- b4025_v1_mRNA -> b4025_mRNA_1. b4025_v1_mRNA_CONV, no gene assigned.
- b4025_mRNA_1 + 16 fmet_tRNA_met + 16 H2O + 16 rib_30_ini + 16 rib_50 -> 16 IF1_inact + 16 IF2-GDP + 16 IF3_inact + 16 H+ + 16 Phosphate + rib_ini_b4025_16. tl_ini_b4025_16_rib, no gene assigned.
- b4025_mRNA_1 + fmet_tRNA_met + H2O + rib_30_ini + rib_50 -> IF1_inact + IF2-GDP + IF3_inact + H+ + Phosphate + rib_ini_b4025_1. tl_ini_b4025_1_rib, no gene assigned.
- b4025_mRNA_1 + 32 fmet_tRNA_met + 32 H2O + 32 rib_30_ini + 32 rib_50 -> 32 IF1_inact + 32 IF2-GDP + 32 IF3_inact + 32 H+ + 32 Phosphate + rib_ini_b4025_32. tl_ini_b4025_32_rib, no gene assigned.
- GreA_mono + GreB_mono + Mfd_mono + NusA_mono + NusG_mono + Rho_hexa + RpoZ_mono + transcr_ini_TU0-14113_cplx <-> transcr_elo_TU0-14113_cplx. tscr_elo_TU0-14113_ini_rho_dep, no gene assigned.
- 303 ATP C10H12N5O13P3 + 352 CTP C9H12N3O14P3 + 375 GTP C10H12N5O14P3 + 3 H2O + transcr_elo_TU0-14113_cplx + 433 UTP C9H11N2O15P3 -> GreA_mono_inact + GreB_mono_inact + Mfd_mono_inact + NusA_mono_inact + NusG_mono_inact + Rho_hexa_inact + RpoZ_mono_inact + TU0-14113_DNA_neu + 3 ADP C10H12N5O10P2 + b4031_mRNA + 3 H+ + hRNAP_inact + 3 Phosphate + 1460 Diphosphate. tscr_elo_term_TU0-14113_rho_dep, no gene assigned.
- TU0-14113_DNA_neu -> TU0-14113_DNA_act. TU0-14113_DNA_act_bind, no gene assigned.
- RNAP_70 + TU0-14113_DNA_act + 7 ATP C10H12N5O13P3 + 3 CTP C9H12N3O14P3 + 2 GTP C10H12N5O14P3 + 4 UTP C9H11N2O15P3 -> RpoD_mono_inact + 15 Diphosphate + transcr_ini_TU0-14113_cplx. tscr_ini_TU0-14113, no gene assigned.
- b4031_mRNA -> b4031_mRNA_1. b4031_mRNA_CONV, no gene assigned.
- b4031_mRNA_1 + 14 fmet_tRNA_met + 14 H2O + 14 rib_30_ini + 14 rib_50 -> 14 IF1_inact + 14 IF2-GDP + 14 IF3_inact + 14 H+ + 14 Phosphate + rib_ini_b4031_14. tl_ini_b4031_14_rib, no gene assigned.
- b4031_mRNA_1 + fmet_tRNA_met + H2O + rib_30_ini + rib_50 -> IF1_inact + IF2-GDP + IF3_inact + H+ + Phosphate + rib_ini_b4031_1. tl_ini_b4031_1_rib, no gene assigned.
- b4031_mRNA_1 + 28 fmet_tRNA_met + 28 H2O + 28 rib_30_ini + 28 rib_50 -> 28 IF1_inact + 28 IF2-GDP + 28 IF3_inact + 28 H+ + 28 Phosphate + rib_ini_b4031_28. tl_ini_b4031_28_rib, no gene assigned.
- GreA_mono + GreB_mono + Mfd_mono + NusA_mono + NusG_mono + Rho_hexa + RpoZ_mono + transcr_ini_TU0-14115_cplx <-> transcr_elo_TU0-14115_cplx. tscr_elo_TU0-14115_ini_rho_dep, no gene assigned.
- 75 ATP C10H12N5O13P3 + 81 CTP C9H12N3O14P3 + 104 GTP C10H12N5O14P3 + 3 H2O + transcr_elo_TU0-14115_cplx + 96 UTP C9H11N2O15P3 -> GreA_mono_inact + GreB_mono_inact + Mfd_mono_inact + NusA_mono_inact + NusG_mono_inact + Rho_hexa_inact + RpoZ_mono_inact + TU0-14115_DNA_neu + 3 ADP C10H12N5O10P2 + b4042_mRNA + 3 H+ + hRNAP_inact + 3 Phosphate + 353 Diphosphate. tscr_elo_term_TU0-14115_rho_dep, no gene assigned.
- TU0-14115_DNA_neu -> TU0-14115_DNA_act. TU0-14115_DNA_act_bind, no gene assigned.
- RNAP_70 + TU0-14115_DNA_act + 7 ATP C10H12N5O13P3 + 4 CTP C9H12N3O14P3 + 2 GTP C10H12N5O14P3 + 3 UTP C9H11N2O15P3 -> RpoD_mono_inact + 15 Diphosphate + transcr_ini_TU0-14115_cplx. tscr_ini_TU0-14115, no gene assigned.
- b4042_mRNA -> b4042_mRNA_1. b4042_mRNA_CONV, no gene assigned.
- b4042_mRNA_1 + fmet_tRNA_met + H2O + rib_30_ini + rib_50 -> IF1_inact + IF2-GDP + IF3_inact + H+ + Phosphate + rib_ini_b4042_1. tl_ini_b4042_1_rib, no gene assigned.
- b4042_mRNA_1 + 3 fmet_tRNA_met + 3 H2O + 3 rib_30_ini + 3 rib_50 -> 3 IF1_inact + 3 IF2-GDP + 3 IF3_inact + 3 H+ + 3 Phosphate + rib_ini_b4042_3. tl_ini_b4042_3_rib, no gene assigned.
- b4042_mRNA_1 + 7 fmet_tRNA_met + 7 H2O + 7 rib_30_ini + 7 rib_50 -> 7 IF1_inact + 7 IF2-GDP + 7 IF3_inact + 7 H+ + 7 Phosphate + rib_ini_b4042_7. tl_ini_b4042_7_rib, no gene assigned.
- GreA_mono + GreB_mono + Mfd_mono + NusA_mono + NusG_mono + Rho_hexa + RpoZ_mono + transcr_ini_TU0-14118_cplx <-> transcr_elo_TU0-14118_cplx. tscr_elo_TU0-14118_ini_rho_dep, no gene assigned.
- 243 ATP C10H12N5O13P3 + 239 CTP C9H12N3O14P3 + 311 GTP C10H12N5O14P3 + 3 H2O + transcr_elo_TU0-14118_cplx + 232 UTP C9H11N2O15P3 -> GreA_mono_inact + GreB_mono_inact + Mfd_mono_inact + NusA_mono_inact + NusG_mono_inact + Rho_hexa_inact + RpoZ_mono_inact + TU0-14118_DNA_neu + 3 ADP C10H12N5O10P2 + b4049_mRNA + 3 H+ + hRNAP_inact + 3 Phosphate + 1022 Diphosphate. tscr_elo_term_TU0-14118_rho_dep, no gene assigned.
- TU0-14118_DNA_neu -> TU0-14118_DNA_act. TU0-14118_DNA_act_bind, no gene assigned.
- RNAP_70 + TU0-14118_DNA_act + 4 ATP C10H12N5O13P3 + 3 CTP C9H12N3O14P3 + 4 GTP C10H12N5O14P3 + 5 UTP C9H11N2O15P3 -> RpoD_mono_inact + 15 Diphosphate + transcr_ini_TU0-14118_cplx. tscr_ini_TU0-14118, no gene assigned.
- b4049_mRNA -> b4049_mRNA_1. b4049_mRNA_CONV, no gene assigned.
- b4049_mRNA_1 + 10 fmet_tRNA_met + 10 H2O + 10 rib_30_ini + 10 rib_50 -> 10 IF1_inact + 10 IF2-GDP + 10 IF3_inact + 10 H+ + 10 Phosphate + rib_ini_b4049_10. tl_ini_b4049_10_rib, no gene assigned.
- b4049_mRNA_1 + fmet_tRNA_met + H2O + rib_30_ini + rib_50 -> IF1_inact + IF2-GDP + IF3_inact + H+ + Phosphate + rib_ini_b4049_1. tl_ini_b4049_1_rib, no gene assigned.
- b4049_mRNA_1 + 20 fmet_tRNA_met + 20 H2O + 20 rib_30_ini + 20 rib_50 -> 20 IF1_inact + 20 IF2-GDP + 20 IF3_inact + 20 H+ + 20 Phosphate + rib_ini_b4049_20. tl_ini_b4049_20_rib, no gene assigned.
- GreA_mono + GreB_mono + Mfd_mono + NusA_mono + NusG_mono + Rho_hexa + RpoZ_mono + transcr_ini_TU0-14120_cplx <-> transcr_elo_TU0-14120_cplx. tscr_elo_TU0-14120_ini_rho_dep, no gene assigned.
- 228 ATP C10H12N5O13P3 + 279 CTP C9H12N3O14P3 + 316 GTP C10H12N5O14P3 + 3 H2O + transcr_elo_TU0-14120_cplx + 244 UTP C9H11N2O15P3 -> GreA_mono_inact + GreB_mono_inact + Mfd_mono_inact + NusA_mono_inact + NusG_mono_inact + Rho_hexa_inact + RpoZ_mono_inact + TU0-14120_DNA_neu + 3 ADP C10H12N5O10P2 + b4053_mRNA + 3 H+ + hRNAP_inact + 3 Phosphate + 1064 Diphosphate. tscr_elo_term_TU0-14120_rho_dep, no gene assigned.
- TU0-14120_DNA_neu -> TU0-14120_DNA_act. TU0-14120_DNA_act_bind, no gene assigned.
- RNAP_70 + TU0-14120_DNA_act + 5 ATP C10H12N5O13P3 + 4 CTP C9H12N3O14P3 + 5 GTP C10H12N5O14P3 + 2 UTP C9H11N2O15P3 -> RpoD_mono_inact + 15 Diphosphate + transcr_ini_TU0-14120_cplx. tscr_ini_TU0-14120, no gene assigned.
- b4053_mRNA -> b4053_mRNA_1. b4053_mRNA_CONV, no gene assigned.
- b4053_mRNA_1 + 10 fmet_tRNA_met + 10 H2O + 10 rib_30_ini + 10 rib_50 -> 10 IF1_inact + 10 IF2-GDP + 10 IF3_inact + 10 H+ + 10 Phosphate + rib_ini_b4053_10. tl_ini_b4053_10_rib, no gene assigned.
- b4053_mRNA_1 + fmet_tRNA_met + H2O + rib_30_ini + rib_50 -> IF1_inact + IF2-GDP + IF3_inact + H+ + Phosphate + rib_ini_b4053_1. tl_ini_b4053_1_rib, no gene assigned.
- b4053_mRNA_1 + 21 fmet_tRNA_met + 21 H2O + 21 rib_30_ini + 21 rib_50 -> 21 IF1_inact + 21 IF2-GDP + 21 IF3_inact + 21 H+ + 21 Phosphate + rib_ini_b4053_21. tl_ini_b4053_21_rib, no gene assigned.
- GreA_mono + GreB_mono + Mfd_mono + NusA_mono + NusG_mono + Rho_hexa + RpoZ_mono + transcr_ini_TU0-14121_cplx <-> transcr_elo_TU0-14121_cplx. tscr_elo_TU0-14121_ini_rho_dep, no gene assigned.
- 180 ATP C10H12N5O13P3 + 174 CTP C9H12N3O14P3 + 171 GTP C10H12N5O14P3 + 3 H2O + transcr_elo_TU0-14121_cplx + 176 UTP C9H11N2O15P3 -> GreA_mono_inact + GreB_mono_inact + Mfd_mono_inact + NusA_mono_inact + NusG_mono_inact + Rho_hexa_inact + RpoZ_mono_inact + TU0-14121_DNA_neu + 3 ADP C10H12N5O10P2 + b4055_mRNA + 3 H+ + hRNAP_inact + 3 Phosphate + 698 Diphosphate. tscr_elo_term_TU0-14121_rho_dep, no gene assigned.
- TU0-14121_DNA_neu -> TU0-14121_DNA_act. TU0-14121_DNA_act_bind, no gene assigned.
- RNAP_70 + TU0-14121_DNA_act + 6 ATP C10H12N5O13P3 + 5 CTP C9H12N3O14P3 + 3 GTP C10H12N5O14P3 + 2 UTP C9H11N2O15P3 -> RpoD_mono_inact + 15 Diphosphate + transcr_ini_TU0-14121_cplx. tscr_ini_TU0-14121, no gene assigned.
- b4055_mRNA -> b4055_mRNA_1. b4055_mRNA_CONV, no gene assigned.
- b4055_mRNA_1 + 13 fmet_tRNA_met + 13 H2O + 13 rib_30_ini + 13 rib_50 -> 13 IF1_inact + 13 IF2-GDP + 13 IF3_inact + 13 H+ + 13 Phosphate + rib_ini_b4055_13. tl_ini_b4055_13_rib, no gene assigned.
- b4055_mRNA_1 + fmet_tRNA_met + H2O + rib_30_ini + rib_50 -> IF1_inact + IF2-GDP + IF3_inact + H+ + Phosphate + rib_ini_b4055_1. tl_ini_b4055_1_rib, no gene assigned.
- b4055_mRNA_1 + 6 fmet_tRNA_met + 6 H2O + 6 rib_30_ini + 6 rib_50 -> 6 IF1_inact + 6 IF2-GDP + 6 IF3_inact + 6 H+ + 6 Phosphate + rib_ini_b4055_6. tl_ini_b4055_6_rib, no gene assigned.
- GreA_mono + GreB_mono + Mfd_mono + NusA_mono + NusG_mono + Rho_hexa + RpoZ_mono + transcr_ini_TU0-14126_cplx <-> transcr_elo_TU0-14126_cplx. tscr_elo_TU0-14126_ini_rho_dep, no gene assigned.
- 240 ATP C10H12N5O13P3 + 306 CTP C9H12N3O14P3 + 393 GTP C10H12N5O14P3 + 3 H2O + transcr_elo_TU0-14126_cplx + 362 UTP C9H11N2O15P3 -> GreA_mono_inact + GreB_mono_inact + Mfd_mono_inact + NusA_mono_inact + NusG_mono_inact + Rho_hexa_inact + RpoZ_mono_inact + TU0-14126_DNA_neu + 3 ADP C10H12N5O10P2 + b4077_mRNA + 3 H+ + hRNAP_inact + 3 Phosphate + 1298 Diphosphate. tscr_elo_term_TU0-14126_rho_dep, no gene assigned.
- TU0-14126_DNA_neu -> TU0-14126_DNA_act. TU0-14126_DNA_act_bind, no gene assigned.
- RNAP_70 + TU0-14126_DNA_act + 11 ATP C10H12N5O13P3 + GTP C10H12N5O14P3 + 4 UTP C9H11N2O15P3 -> RpoD_mono_inact + 15 Diphosphate + transcr_ini_TU0-14126_cplx. tscr_ini_TU0-14126, no gene assigned.
- b4077_mRNA -> b4077_mRNA_1. b4077_mRNA_CONV, no gene assigned.
- b4077_mRNA_1 + 12 fmet_tRNA_met + 12 H2O + 12 rib_30_ini + 12 rib_50 -> 12 IF1_inact + 12 IF2-GDP + 12 IF3_inact + 12 H+ + 12 Phosphate + rib_ini_b4077_12. tl_ini_b4077_12_rib, no gene assigned.
- b4077_mRNA_1 + fmet_tRNA_met + H2O + rib_30_ini + rib_50 -> IF1_inact + IF2-GDP + IF3_inact + H+ + Phosphate + rib_ini_b4077_1. tl_ini_b4077_1_rib, no gene assigned.
- b4077_mRNA_1 + 25 fmet_tRNA_met + 25 H2O + 25 rib_30_ini + 25 rib_50 -> 25 IF1_inact + 25 IF2-GDP + 25 IF3_inact + 25 H+ + 25 Phosphate + rib_ini_b4077_25. tl_ini_b4077_25_rib, no gene assigned.
- GreA_mono + GreB_mono + Mfd_mono + NusA_mono + NusG_mono + Rho_hexa + RpoZ_mono + transcr_ini_TU0-14134_cplx <-> transcr_elo_TU0-14134_cplx. tscr_elo_TU0-14134_ini_rho_dep, no gene assigned.
- 250 ATP C10H12N5O13P3 + 350 CTP C9H12N3O14P3 + 361 GTP C10H12N5O14P3 + 3 H2O + transcr_elo_TU0-14134_cplx + 364 UTP C9H11N2O15P3 -> GreA_mono_inact + GreB_mono_inact + Mfd_mono_inact + NusA_mono_inact + NusG_mono_inact + Rho_hexa_inact + RpoZ_mono_inact + TU0-14134_DNA_neu + 3 ADP C10H12N5O10P2 + b4115_mRNA + 3 H+ + hRNAP_inact + 3 Phosphate + 1322 Diphosphate. tscr_elo_term_TU0-14134_rho_dep, no gene assigned.
- TU0-14134_DNA_neu -> TU0-14134_DNA_act. TU0-14134_DNA_act_bind, no gene assigned.
- RNAP_70 + TU0-14134_DNA_act + 2 ATP C10H12N5O13P3 + 3 CTP C9H12N3O14P3 + 5 GTP C10H12N5O14P3 + 6 UTP C9H11N2O15P3 -> RpoD_mono_inact + 15 Diphosphate + transcr_ini_TU0-14134_cplx. tscr_ini_TU0-14134, no gene assigned.
- b4115_mRNA -> b4115_mRNA_1. b4115_mRNA_CONV, no gene assigned.
- b4115_mRNA_1 + 13 fmet_tRNA_met + 13 H2O + 13 rib_30_ini + 13 rib_50 -> 13 IF1_inact + 13 IF2-GDP + 13 IF3_inact + 13 H+ + 13 Phosphate + rib_ini_b4115_13. tl_ini_b4115_13_rib, no gene assigned.
- b4115_mRNA_1 + fmet_tRNA_met + H2O + rib_30_ini + rib_50 -> IF1_inact + IF2-GDP + IF3_inact + H+ + Phosphate + rib_ini_b4115_1. tl_ini_b4115_1_rib, no gene assigned.
- b4115_mRNA_1 + 26 fmet_tRNA_met + 26 H2O + 26 rib_30_ini + 26 rib_50 -> 26 IF1_inact + 26 IF2-GDP + 26 IF3_inact + 26 H+ + 26 Phosphate + rib_ini_b4115_26. tl_ini_b4115_26_rib, no gene assigned.
- GreA_mono + GreB_mono + Mfd_mono + NusA_mono + NusG_mono + Rho_hexa + RpoZ_mono + transcr_ini_TU0-14140_cplx <-> transcr_elo_TU0-14140_cplx. tscr_elo_TU0-14140_ini_rho_dep, no gene assigned.
- 512 ATP C10H12N5O13P3 + 619 CTP C9H12N3O14P3 + 621 GTP C10H12N5O14P3 + 3 H2O + transcr_elo_TU0-14140_cplx + 545 UTP C9H11N2O15P3 -> GreA_mono_inact + GreB_mono_inact + Mfd_mono_inact + NusA_mono_inact + NusG_mono_inact + Rho_hexa_inact + RpoZ_mono_inact + TU0-14140_DNA_neu + TU0-14140_mRNA + 3 ADP C10H12N5O10P2 + 3 H+ + hRNAP_inact + 3 Phosphate + 2294 Diphosphate. tscr_elo_term_TU0-14140_rho_dep, no gene assigned.
- TU0-14140_DNA_neu -> TU0-14140_DNA_act. TU0-14140_DNA_act_bind, no gene assigned.
- RNAP_70 + TU0-14140_DNA_act + 4 ATP C10H12N5O13P3 + 5 CTP C9H12N3O14P3 + 3 GTP C10H12N5O14P3 + 4 UTP C9H11N2O15P3 -> RpoD_mono_inact + 15 Diphosphate + transcr_ini_TU0-14140_cplx. tscr_ini_TU0-14140, no gene assigned.
- RNase_III_dim + TU0-14140_mRNA <-> TU0-14140_mRNA_cleav_cplx. TU0-14140_cleavage_cplx, no gene assigned.
- TU0-14140_mRNA_cleav_cplx + 37 H2O -> RNase_III_dim_inact + 14 AMP C10H12N5O7P + b4135_mRNA + b4136_mRNA + 6 CMP C9H12N3O8P + 12 GMP C10H12N5O8P + 37 H+ + 4 UMP C9H11N2O9P. TU0-14140_cleavage, no gene assigned.
- b4135_mRNA -> b4135_mRNA_1. b4135_mRNA_CONV, no gene assigned.
- b4135_mRNA_1 + 11 fmet_tRNA_met + 11 H2O + 11 rib_30_ini + 11 rib_50 -> 11 IF1_inact + 11 IF2-GDP + 11 IF3_inact + 11 H+ + 11 Phosphate + rib_ini_b4135_11. tl_ini_b4135_11_rib, no gene assigned.
- b4135_mRNA_1 + fmet_tRNA_met + H2O + rib_30_ini + rib_50 -> IF1_inact + IF2-GDP + IF3_inact + H+ + Phosphate + rib_ini_b4135_1. tl_ini_b4135_1_rib, no gene assigned.
- b4135_mRNA_1 + 5 fmet_tRNA_met + 5 H2O + 5 rib_30_ini + 5 rib_50 -> 5 IF1_inact + 5 IF2-GDP + 5 IF3_inact + 5 H+ + 5 Phosphate + rib_ini_b4135_5. tl_ini_b4135_5_rib, no gene assigned.
- b4136_mRNA -> b4136_mRNA_1. b4136_mRNA_CONV, no gene assigned.
- b4136_mRNA_1 + 16 fmet_tRNA_met + 16 H2O + 16 rib_30_ini + 16 rib_50 -> 16 IF1_inact + 16 IF2-GDP + 16 IF3_inact + 16 H+ + 16 Phosphate + rib_ini_b4136_16. tl_ini_b4136_16_rib, no gene assigned.
- b4136_mRNA_1 + fmet_tRNA_met + H2O + rib_30_ini + rib_50 -> IF1_inact + IF2-GDP + IF3_inact + H+ + Phosphate + rib_ini_b4136_1. tl_ini_b4136_1_rib, no gene assigned.
- b4136_mRNA_1 + 33 fmet_tRNA_met + 33 H2O + 33 rib_30_ini + 33 rib_50 -> 33 IF1_inact + 33 IF2-GDP + 33 IF3_inact + 33 H+ + 33 Phosphate + rib_ini_b4136_33. tl_ini_b4136_33_rib, no gene assigned.
- GreA_mono + GreB_mono + Mfd_mono + NusA_mono + NusG_mono + Rho_hexa + RpoZ_mono + transcr_ini_TU0-14149_cplx <-> transcr_elo_TU0-14149_cplx. tscr_elo_TU0-14149_ini_rho_dep, no gene assigned.
- 958 ATP C10H12N5O13P3 + 1166 CTP C9H12N3O14P3 + 1213 GTP C10H12N5O14P3 + 3 H2O + transcr_elo_TU0-14149_cplx + 964 UTP C9H11N2O15P3 -> GreA_mono_inact + GreB_mono_inact + Mfd_mono_inact + NusA_mono_inact + NusG_mono_inact + Rho_hexa_inact + RpoZ_mono_inact + TU0-14149_DNA_neu + TU0-14149_mRNA + 3 ADP C10H12N5O10P2 + 3 H+ + hRNAP_inact + 3 Phosphate + 4298 Diphosphate. tscr_elo_term_TU0-14149_rho_dep, no gene assigned.
- TU0-14149_DNA_neu -> TU0-14149_DNA_act. TU0-14149_DNA_act_bind, no gene assigned.
- RNAP_70 + TU0-14149_DNA_act + 5 ATP C10H12N5O13P3 + CTP C9H12N3O14P3 + GTP C10H12N5O14P3 + 9 UTP C9H11N2O15P3 -> RpoD_mono_inact + 15 Diphosphate + transcr_ini_TU0-14149_cplx. tscr_ini_TU0-14149, no gene assigned.
- RNase_III_dim + TU0-14149_mRNA <-> TU0-14149_mRNA_cleav_cplx. TU0-14149_cleavage_cplx, no gene assigned.
- TU0-14149_mRNA_cleav_cplx + 22 H2O -> RNase_III_dim_inact + 8 AMP C10H12N5O7P + b4159_mRNA + b4160_v1_mRNA + 6 CMP C9H12N3O8P + 4 GMP C10H12N5O8P + 22 H+ + 3 UMP C9H11N2O9P. TU0-14149_cleavage, no gene assigned.
- b4159_mRNA -> b4159_mRNA_1. b4159_mRNA_CONV, no gene assigned.
- b4159_mRNA_1 + fmet_tRNA_met + H2O + rib_30_ini + rib_50 -> IF1_inact + IF2-GDP + IF3_inact + H+ + Phosphate + rib_ini_b4159_1. tl_ini_b4159_1_rib, no gene assigned.
- b4159_mRNA_1 + 32 fmet_tRNA_met + 32 H2O + 32 rib_30_ini + 32 rib_50 -> 32 IF1_inact + 32 IF2-GDP + 32 IF3_inact + 32 H+ + 32 Phosphate + rib_ini_b4159_32. tl_ini_b4159_32_rib, no gene assigned.
- b4159_mRNA_1 + 65 fmet_tRNA_met + 65 H2O + 65 rib_30_ini + 65 rib_50 -> 65 IF1_inact + 65 IF2-GDP + 65 IF3_inact + 65 H+ + 65 Phosphate + rib_ini_b4159_65. tl_ini_b4159_65_rib, no gene assigned.
- b4160_v1_mRNA -> b4160_mRNA_1. b4160_v1_mRNA_CONV, no gene assigned.
- GreA_mono + GreB_mono + Mfd_mono + NusA_mono + NusG_mono + Rho_hexa + RpoZ_mono + transcr_ini_TU0-14150_cplx <-> transcr_elo_TU0-14150_cplx. tscr_elo_TU0-14150_ini_rho_dep, no gene assigned.
- 247 ATP C10H12N5O13P3 + 274 CTP C9H12N3O14P3 + 291 GTP C10H12N5O14P3 + 3 H2O + transcr_elo_TU0-14150_cplx + 228 UTP C9H11N2O15P3 -> GreA_mono_inact + GreB_mono_inact + Mfd_mono_inact + NusA_mono_inact + NusG_mono_inact + Rho_hexa_inact + RpoZ_mono_inact + TU0-14150_DNA_neu + 3 ADP C10H12N5O10P2 + b4161_mRNA + 3 H+ + hRNAP_inact + 3 Phosphate + 1037 Diphosphate. tscr_elo_term_TU0-14150_rho_dep, no gene assigned.
- TU0-14150_DNA_neu -> TU0-14150_DNA_act. TU0-14150_DNA_act_bind, no gene assigned.
- RNAP_70 + TU0-14150_DNA_act + 9 ATP C10H12N5O13P3 + CTP C9H12N3O14P3 + 2 GTP C10H12N5O14P3 + 4 UTP C9H11N2O15P3 -> RpoD_mono_inact + 15 Diphosphate + transcr_ini_TU0-14150_cplx. tscr_ini_TU0-14150, no gene assigned.
- b4161_mRNA -> b4161_mRNA_1. b4161_mRNA_CONV, no gene assigned.
- b4161_mRNA_1 + 10 fmet_tRNA_met + 10 H2O + 10 rib_30_ini + 10 rib_50 -> 10 IF1_inact + 10 IF2-GDP + 10 IF3_inact + 10 H+ + 10 Phosphate + rib_ini_b4161_10. tl_ini_b4161_10_rib, no gene assigned.
- b4161_mRNA_1 + fmet_tRNA_met + H2O + rib_30_ini + rib_50 -> IF1_inact + IF2-GDP + IF3_inact + H+ + Phosphate + rib_ini_b4161_1. tl_ini_b4161_1_rib, no gene assigned.
- b4161_mRNA_1 + 20 fmet_tRNA_met + 20 H2O + 20 rib_30_ini + 20 rib_50 -> 20 IF1_inact + 20 IF2-GDP + 20 IF3_inact + 20 H+ + 20 Phosphate + rib_ini_b4161_20. tl_ini_b4161_20_rib, no gene assigned.
- GreA_mono + GreB_mono + Mfd_mono + NusA_mono + NusG_mono + Rho_hexa + RpoZ_mono + transcr_ini_TU0-14151_cplx <-> transcr_elo_TU0-14151_cplx. tscr_elo_TU0-14151_ini_rho_dep, no gene assigned.
- 130 ATP C10H12N5O13P3 + 131 CTP C9H12N3O14P3 + 158 GTP C10H12N5O14P3 + 3 H2O + transcr_elo_TU0-14151_cplx + 114 UTP C9H11N2O15P3 -> GreA_mono_inact + GreB_mono_inact + Mfd_mono_inact + NusA_mono_inact + NusG_mono_inact + Rho_hexa_inact + RpoZ_mono_inact + TU0-14151_DNA_neu + 3 ADP C10H12N5O10P2 + b4162_mRNA + 3 H+ + hRNAP_inact + 3 Phosphate + 530 Diphosphate. tscr_elo_term_TU0-14151_rho_dep, no gene assigned.
- TU0-14151_DNA_neu -> TU0-14151_DNA_act. TU0-14151_DNA_act_bind, no gene assigned.